AGORA2 Escherichia coli KTE79: Tyrosine metabolism
Organism: Escherichia coli KTE79
19 reactions and 32 genes.

- 3,4-Dihydroxymandelaldehyde + H+ + NADH <-> 3,4-Dihydroxyphenylethyleneglycol + NAD+ in the cytosol. 3, 4-Dihydroxyphenylethyleneglycol:NAD+ Oxidoreductase (EC 1.1.1.1), encoded by A1UU_RS06475 or A1UU_RS13450 or A1UU_RS10920 or A1UU_RS05450 or A1UU_RS16965 or WP_000855625.1 or WP_000645196.1 or WP_001589580.1. Rhea 31150; KEGG R04880; MetaNetX MNXR94833.
- 3-Hydroxyphenylacetate + H+ + NADH + O2 -> (3,4-dihydroxyphenyl)acetate + H2O + NAD+ in the cytosol. 3-Hydroxyphenylacetate,NADH:oxygen oxidoreductase (3-hydroxylating) (EC 1.14.13.3), encoded by A1UU_RS13200. MetaNetX MNXR15304.
- (3,4-dihydroxyphenyl)acetate + O2 -> 5-Carboxymethyl-2-hydroxymuconate semialdehyde + H+ in the cytosol. 3,4-dihydroxyphenylacetate 2,3-dioxygenase (EC 1.13.11.15), encoded by (A1UU_RS13170 or WP_000516990.1) or (A1UU_RS13170 or WP_000516990.1). MetaNetX MNXR56777.
- 5-Carboxymethyl-2-hydroxymuconate semialdehyde + H2O + NAD+ -> 5-Carboxymethyl-2-hydroxymuconate + 2 H+ + NADH in the cytosol. 4 carboxy 2 hydroxymuconate 6 semialdehyde dehydrogenase (EC 1.1.1.312), encoded by WP_000757512.1 or A1UU_RS13165. MetaNetX MNXR56603.
- 5-Carboxymethyl-2-hydroxymuconate <-> 5-Carboxy-2-oxohept-3-enedioate in the cytosol. 5 carboxymethyl 2 hydroxymuconate delta isomerase (EC 5.3.3.10), encoded by A1UU_RS13175. MetaNetX MNXR81415.
- 5-Carboxy-2-oxohept-3-enedioate + H+ -> 2-Hydroxyhepta-2-4-dienedioate + CO2 in the cytosol. 5 carboxy 2 oxohept 3 enedioate decarboxylation (EC 4.1.1.68), encoded by A1UU_RS13160. MetaNetX MNXR85217.
- 2-Hydroxyhepta-2-4-dienedioate <-> 2-Oxohept-3-ene-1,7-dioate in the cytosol. 2-hydroxyhepta-2,4-diene-1,7-dioate isomerase (EC 4.1.1.68), encoded by A1UU_RS13160. MetaNetX MNXR85184.
- 2-Oxohept-3-ene-1,7-dioate + H2O -> 2,4-Dihydroxyhept-2-enedioate in the cytosol. 2-oxo-hept-3-ene-1,7-dioate hydratase (EC 4.2.1.-), encoded by WP_000459750.1 or A1UU_RS13180. MetaNetX MNXR83522.
- 2,4-Dihydroxyhept-2-enedioate -> Pyruvate + Succinic semialdehyde in the cytosol. 2,4-dihydroxyhept-2-ene-1,7-dioic acid aldolase (EC 4.1.2.52), encoded by A1UU_RS13185. MetaNetX MNXR59271.
- 4-hydroxyphenylacetate + H+ + NADH + O2 -> (3,4-dihydroxyphenyl)acetate + H2O + NAD+ in the cytosol. 4-hydroxyphenylacetate,nadh[c]:oxygen oxidoreductase (3-hydroxylating) (EC 1.14.13.3), encoded by A1UU_RS13200. MetaNetX MNXR72011.
- 2,5-dihydroxybenzoate + O2 <-> H+ + Maleylpyruvate in the cytosol. Gentisate:oxygen 1,2-oxidoreductase (decyclizing), encoded by WP_000131693.1 or A1UU_RS02190.
- Maleylpyruvate <-> 3-Fumarylpyruvate in the cytosol. 3-Maleylpyruvate cis-trans-isomerase, encoded by WP_000861334.1.
- L-Arogenate + NAD+ <-> CO2 + NADH + L-tyrosine in the cytosol. Arogenate dehydrogenase (NAD+) (EC 1.3.1.43), encoded by 1182686.3.7_10_23.peg. MetaNetX MNXR7251.
- S-Adenosyl-L-methionine + NADPH + L-tyrosine <-> 5-Deoxyadenosine + H+ + Iminoglycine + L-methionine + NADP+ + p-Cresol in the cytosol. 2-iminoacetate synthase, encoded by 1182686.3.1498.peg.
- 2-Oxoglutarate + L-tyrosine <-> 3-(4-hydroxyphenyl)pyruvate + L-glutamate in the cytosol. Tyrosine Transaminase (EC 2.6.1.1, 2.6.1.5, 2.6.1.57, 2.6.1.9), encoded by 1182686.3.1569_16.peg or 1182686.3.1828_21.peg or 1182686.3.2920_21.peg or 1182686.3.3020_21.peg or 1182686.3.3458_21.peg or 1182686.3.4051_20.peg. KEGG R00734; MetaNetX MNXR105000.
- NAD+ + Prephenate -> 3-(4-hydroxyphenyl)pyruvate + CO2 + NADH in the cytosol. prephenate dehydrogenase (EC 1.3.1.12), encoded by 1182686.3.7_10_23.peg. MetaNetX MNXR4402.
- NADP+ + Prephenate -> 3-(4-hydroxyphenyl)pyruvate + CO2 + NADPH in the cytosol. PrephenateNADP+ oxidoreductase(decarboxylating) (EC 1.3.1.13), encoded by A1UU_RS21980. MetaNetX MNXR4403.
- ATP + H+ + Protein tyrosine <-> Protein Tyrosine Phosphate + ADP in the cytosol. ATP:[protein]-L-tyrosine O-phosphotransferase (receptor-type), encoded by WP_001222734.1.
- H2O + O2 + Tyramine -> (4-hydroxyphenyl)acetaldehyde + Hydrogen peroxide + Ammonium in the cytosol. Tyramine:Oxygen Oxidoreductase (Deaminating) (Flavin-Containing) (Cytosol) (EC 1.4.3.21, 1.4.3.4, 1.4.9.2, 1.4.99.4), encoded by A1UU_RS05910. KEGG R02382; MetaNetX MNXR104996.